Ubiquinone and other terpenoid-quinone biosynthesis - Staphylococcus aureus subsp. aureus Mu3 (MRSA/hetero-VISA)
KEGG pathway saw00130
Organism: Staphylococcus aureus subsp. aureus Mu3 (MRSA/hetero-VISA) (Prokaryotes > Bacteria > Bacilli > Staphylococcus)
Genes are placed on KEGG's reference pathway by orthology. The organism may not use every step.
Class: Metabolism > Metabolism of cofactors and vitamins

Ubiquinone (UQ), also called coenzyme Q, and plastoquinone (PQ) are electron carriers in oxidative phosphorylation and photosynthesis, respectively. The quinoid nucleus of ubiquinone is derived from the shikimate pathway; 4-hydroxybenzoate is directly formed from chorismate in bacteria, while it can be formed from either chorismate or tyrosine in yeast. The following biosynthesis of terpenoid moiety involves reactions of prenylation, decarboxylation, and three hydroxylations alternating with three methylations. The order of these reactions are somewhat different between bacteria and yeast. Phylloquinone (vitamin K1), menaquinone (vitamin K2), and tocopherol (vitamin E) are fat-soluble vitamins. Phylloquinone is a compound present in all photosynthetic plants serving as a cofactor for photosystem I-mediated electron transport. Menaquinone is an obligatory component of the electron-transfer pathway in bacteria.

## Menaquinone biosynthesis, chorismate (+ polyprenyl-PP) => menaquinol (module M00116, complete in this genome)
1. Chorismate <=> Isochorismate (R01717, EC 5.4.4.2). Catalysed by menaquinone-specific isochorismate synthase: SAHV_1035.
2. Isochorismate => 2-Succinyl-5-enolpyruvyl-6-hydroxy-3-cyclohexene-1-carboxylate. Isochorismate + 2-Oxoglutarate <=> 2-Succinyl-5-enolpyruvyl-6-hydroxy-3-cyclohexene-1-carboxylate + CO2 (R08165, EC 2.2.1.9). Catalysed by 2-succinyl-5-enolpyruvyl-6-hydroxy-3-cyclohexene-1-carboxylate synthase: menD (SAHV_1036).
3. 2-Succinyl-5-enolpyruvyl-6-hydroxy-3-cyclohexene-1-carboxylate => (1R,6R)-6-Hydroxy-2-succinylcyclohexa-2,4-diene-1-carboxylate. 2-Succinyl-5-enolpyruvyl-6-hydroxy-3-cyclohexene-1-carboxylate <=> (1R,6R)-6-Hydroxy-2-succinylcyclohexa-2,4-diene-1-carboxylate + Pyruvate (R08166, EC 4.2.99.20). Catalysed by 2-succinyl-6-hydroxy-2,4-cyclohexadiene-1-carboxylate synthase: SAHV_1037.
4. (1R,6R)-6-Hydroxy-2-succinylcyclohexa-2,4-diene-1-carboxylate => 2-Succinylbenzoate. 2-Succinylbenzoate + H2O <=> (1R,6R)-6-Hydroxy-2-succinylcyclohexa-2,4-diene-1-carboxylate (R04031, EC 4.2.1.113). Catalysed by o-succinylbenzoate synthase: menC (SAHV_1781).
5. 2-Succinylbenzoate => 2-Succinylbenzoyl-CoA. ATP + 2-Succinylbenzoate + CoA <=> AMP + Diphosphate + 2-Succinylbenzoyl-CoA (R04030, EC 6.2.1.26). Catalysed by o-succinylbenzoate---CoA ligase: menE (SAHV_1782).
6. 2-Succinylbenzoyl-CoA <=> 1,4-Dihydroxy-2-naphthoyl-CoA. 2-Succinylbenzoyl-CoA <=> 1,4-Dihydroxy-2-naphthoyl-CoA + H2O (R07263, EC 4.1.3.36). Catalysed by naphthoate synthase: menB (SAHV_1038).
7. 1,4-Dihydroxy-2-naphthoyl-CoA => 1,4-Dihydroxy-2-naphthoate. 1,4-Dihydroxy-2-naphthoyl-CoA + H2O <=> 1,4-Dihydroxy-2-naphthoate + CoA (R07262, EC 3.1.2.28). Catalysed by 1,4-dihydroxy-2-naphthoyl-CoA hydrolase: SAHV_0939.
8. 1,4-Dihydroxy-2-naphthoate + all-trans-Polyprenyl diphosphate => Demethylmenaquinol. all-trans-Polyprenyl diphosphate + 1,4-Dihydroxy-2-naphthoate <=> Demethylmenaquinol + Diphosphate + CO2 (R10757, EC 2.5.1.74). Catalysed by 1,4-dihydroxy-2-naphthoate polyprenyltransferase: SAHV_1034.
9. Demethylmenaquinol => Menaquinol. Demethylmenaquinol + S-Adenosyl-L-methionine <=> Menaquinol + S-Adenosyl-L-homocysteine (R09736, EC 2.1.1.163). Catalysed by demethylmenaquinone methyltransferase / 2-methoxy-6-polyprenyl-1,4-benzoquinol methylase: gerCB (SAHV_1459).

## Further reactions
  2-Methoxy-6-all-trans-polyprenyl-1,4-benzoquinol => 5-Methoxy-2-methyl-3-(all-trans-polyprenyl)benzene-1,4-diol. S-Adenosyl-L-methionine + 2-Methoxy-6-all-trans-polyprenyl-1,4-benzoquinol <=> S-Adenosyl-L-homocysteine + 5-Methoxy-2-methyl-3-(all-trans-polyprenyl)benzene-1,4-diol (R09737, EC 2.1.1.201). Catalysed by demethylmenaquinone methyltransferase / 2-methoxy-6-polyprenyl-1,4-benzoquinol methylase: gerCB.
  2-Polyprenyl-6-methoxy-1,4-benzoquinone + S-Adenosyl-L-methionine <=> 2-Polyprenyl-3-methyl-6-methoxy-1,4-benzoquinone + S-Adenosyl-L-homocysteine (R08774). Catalysed by demethylmenaquinone methyltransferase / 2-methoxy-6-polyprenyl-1,4-benzoquinol methylase: gerCB.

## Modules complete in this genome
  Menaquinone biosynthesis, chorismate (+ polyprenyl-PP) => menaquinol (M00116)
